AGORA2 Escherichia coli KTE85: Phenylalanine metabolism
Organism: Escherichia coli KTE85
20 reactions and 25 genes.

- D-Erythrose 4-phosphate + Water + Phosphoenolpyruvate => 2-Dehydro-3-deoxy-D-arabino-heptonate 7-phosphate + hydrogenphosphate in the cytosol. 3-deoxy-D-arabino-heptulosonate 7-phosphate synthetase (EC 4.1.2.15), encoded by unknown gene and (WGO_RS15315 or WGO_RS20340 or WGO_RS09450) and unknown gene.
- 2-Dehydro-3-deoxy-D-arabino-heptonate 7-phosphate => 3-Dehydroquinate + hydrogenphosphate in the cytosol. 3-dehydroquinate synthase (EC 4.2.3.4), encoded by WGO_RS05500 or WP_001356903.1.
- 3-Dehydroquinate => 3-Dehydroshikimate + Water in the cytosol. 3-dehydroquinate dehydratase, irreversible (EC 4.2.1.10), encoded by WGO_RS15375.
- 3-Dehydroshikimate + proton + Nicotinamide adenine dinucleotide phosphate - reduced <=> Nicotinamide adenine dinucleotide phosphate + Shikimate in the cytosol. shikimate dehydrogenase (EC 1.1.1.25), encoded by WGO_RS06020 or WGO_RS15380 or WP_000383469.1.
- Nicotinamide adenine dinucleotide + Shikimate <=> 3-Dehydroshikimate + proton + Nicotinamide adenine dinucleotide - reduced in the cytosol. shikimate:NAD+ 3-oxidoreductase, encoded by WP_000383469.1.
- ATP + Shikimate => ADP + proton + Shikimate 5-phosphate in the cytosol. shikimate kinase (EC 2.7.1.71), encoded by 1169364.3.3621_1.peg or 1169364.3.387_3.peg.
- Phosphoenolpyruvate + Shikimate 5-phosphate <=> 5-O-(1-Carboxyvinyl)-3-phosphoshikimate + hydrogenphosphate in the cytosol. 3-phosphoshikimate 1-carboxyvinyltransferase (EC 2.5.1.19), encoded by 1169364.3.926.peg.
- 5-O-(1-Carboxyvinyl)-3-phosphoshikimate => chorismate + hydrogenphosphate in the cytosol. chorismate synthase (EC 4.2.3.5), encoded by 1169364.3.2525_9.peg.
- chorismate => Prephenate in the cytosol. chorismate mutase (EC 5.4.99.5), encoded by 1169364.3.2778_10_13.peg or 1169364.3.2779_10_23.peg or 1169364.3.466_10.peg.
- L-Arogenate + 2-Oxoglutarate <=> L-glutamate + Prephenate in the cytosol. L-arogenate aminotransferase, encoded by WGO_RS06985 or WP_001297164.1.
- 2 L-dopa + 2 2-Oxoglutarate <=> 2 3-(4-hydroxyphenyl)pyruvate + 2 L-glutamate + O2 in the cytosol. 3,4-Dihydroxy-L-phenylalanine:2-oxoglutarate aminotransferase, encoded by WP_000057159.1.
- 2-Oxoglutarate + L-phenylalanine <=> L-glutamate + keto-phenylpyruvate in the cytosol. Phenylalanine Transaminase (EC 2.6.1.1, 2.6.1.42, 2.6.1.5, 2.6.1.57, 2.6.1.58, 2.6.1.9), encoded by 1169364.3.2159_20.peg or 1169364.3.2817_21.peg or 1169364.3.4408_16.peg or 1169364.3.946_21.peg.
- L-Arogenate + Oxaloacetate <=> L-aspartate + Prephenate in the cytosol. L-arogenate:2-oxoglutarate aminotransferase (EC 2.6.1.57), encoded by 1169364.3.2159_20.peg or 1169364.3.2817_21.peg or 1169364.3.4408_16.peg or 1169364.3.946_21.peg.
- proton + Prephenate => Carbon dioxide + Water + keto-phenylpyruvate in the cytosol. prephenate dehydratase (EC 4.2.1.51), encoded by 1169364.3.2778_10_13.peg.
- Nicotinamide adenine dinucleotide phosphate + Quinate <=> 3-Dehydroquinate + proton + Nicotinamide adenine dinucleotide phosphate - reduced in the cytosol. L-quinate:NADP+ 3-oxidoreductase, encoded by WP_000383469.1.
- Nicotinamide adenine dinucleotide + Quinate <=> 3-Dehydroquinate + proton + Nicotinamide adenine dinucleotide - reduced in the cytosol. Quinate:NAD+ 5-oxidoreductase, encoded by WP_000383469.1.
- ATP + Coenzyme A + phenylacetate => AMP + phenylacetyl-CoA(4-) + Diphosphate in the cytosol. Phenylacetate Coenzyme A Ligase (EC 6.2.1.30), no gene assigned.
- Water + O2 + phenylacetyl-CoA(4-) => cis-dihydrodiol derivative of phenylacetyl-CoA in the cytosol. predicted multicomponent oxygenase/reductase subunit for phenylacetic acid degradation (EC 1.14.13.149), no gene assigned.
- Coenzyme A + cis-dihydrodiol derivative of phenylacetyl-CoA + Water => Acetyl-CoA + 3-hydroxyadipyl-CoA in the cytosol. Beta-ketoadipyl-CoA thiolase (EC 2.3.1.16), no gene assigned.
- proton + L-phenylalanine => Carbon dioxide + 2-phenylethanamine in the cytosol. L-Phenylalanine Carboxy-Lyase (EC 4.1.1.28, 4.1.1.53), encoded by WGO_RS02195 or WP_001005579.1.

Genes: 1169364.3.2778_10_13.peg, 1169364.3.2779_10_23.peg, 1169364.3.466_10.peg, 1169364.3.2525_9.peg, WGO_RS15315, WGO_RS20340, WGO_RS09450, WP_000057159.1, WGO_RS05500, WP_001356903.1, WGO_RS15375, WGO_RS06985, WP_001297164.1, 1169364.3.2159_20.peg, 1169364.3.2817_21.peg, 1169364.3.4408_16.peg, 1169364.3.946_21.peg, WGO_RS02195, WP_001005579.1, 1169364.3.926.peg, WP_000383469.1, WGO_RS06020, WGO_RS15380, 1169364.3.3621_1.peg, 1169364.3.387_3.peg